Glutamate metabolism in Azotobacter vinelandii DJ
Subsystem of Azotobacter vinelandii DJ (jmcamza/biotech-strains-gems), a genome-scale metabolic model of Azotobacter vinelandii DJ. It holds 5 reactions and 7 genes.
The model file names no subsystems; reactions are grouped by the subsystem or pathway that their identifiers have in BiGG, VMH, KEGG or MetaCyc, so a group may be only a fragment of its pathway.

1. Glutamine synthetase, EC 6.3.1.2
   ATP + L-Glutamate + Ammonium -> ADP + L-Glutamine + H+ + Phosphate  (cytosol)
   Genes: glnA or ACZ5DL_RS00585

2. Glutaminase, EC 6.3.5.5
   L-Glutamine + H2O -> L-Glutamate + Ammonium  (cytosol)
   Genes: ACZ5DL_RS20190

3. Glutamate Decarboxylase, EC 4.1.1.15
   L-Glutamate + H+ -> 4-Aminobutanoate + CO2  (cytosol)
   Genes: speA

4. Glutamate dehydrogenase  NAD, EC 1.4.1.4
   L-Glutamate + H2O + NAD+ -> 2-Oxoglutarate + H+ + NADH + Ammonium  (cytosol)
   Genes: ACZ5DL_RS14810

5. Glutamate synthase (NADPH), EC 1.4.1.13
   2-Oxoglutarate + L-Glutamine + H+ + NADPH -> 2 L-Glutamate + NADP+  (cytosol)
   Genes: ACZ5DL_RS02375 and gltB